Pathway: Glutathione metabolism - Bacillus amyloliquefaciens LL3
KEGG pathway bql00480
Organism: Bacillus amyloliquefaciens LL3 (Prokaryotes > Bacteria > Bacilli > Bacillus)
Derived from the reference map by orthology, which does not show that the pathway is active here.
Class: Metabolism > Metabolism of other amino acids

Reactions
- 5-Oxoproline => L-Glutamate. ATP + 5-Oxoproline + 2 H2O <=> ADP + Orthophosphate + L-Glutamate (R00251, EC 3.5.2.9). Catalysed by 5-oxoprolinase (ATP-hydrolysing) subunit A: ycsF (LL3_00388).
- Glutathione => Glutathione disulfide. Hydrogen peroxide + 2 Glutathione <=> Glutathione disulfide + 2 H2O (R00274, EC 1.11.1.9). Catalysed by glutathione peroxidase: bsaA (LL3_02194).
- Glutathione => Cys-Gly + L-Glutamate. Glutathione + H2O <=> Cys-Gly + L-Glutamate (R00494, EC 3.4.19.13). Catalysed by gamma-glutamyltranspeptidase / glutathione hydrolase: ggt (LL3_02037), ywrD (LL3_03753).
- Cys-Gly => Glycine + L-Cysteine. Cys-Gly + H2O <=> L-Cysteine + Glycine (R00899, EC 3.4.11.1). Catalysed by leucyl aminopeptidase: pepA (LL3_03274).
- Glutathione + L-Amino acid => (5-L-Glutamyl)-L-amino acid + Cys-Gly. Glutathione + L-Amino acid <=> Cys-Gly + (5-L-Glutamyl)-L-amino acid (R01262, EC 2.3.2.2). Catalysed by gamma-glutamyltranspeptidase / glutathione hydrolase: ggt, ywrD.
- R-S-Glutathione => R-S-Cysteinylglycine + L-Glutamate. R-S-Glutathione + H2O <=> R-S-Cysteinylglycine + L-Glutamate (R03916, EC 2.3.2.2). Catalysed by gamma-glutamyltranspeptidase / glutathione hydrolase: ggt, ywrD.
- R-S-Cysteinylglycine => S-Substituted L-cysteine + Glycine. R-S-Cysteinylglycine + H2O <=> S-Substituted L-cysteine + Glycine (R04951, EC 3.4.11.1). Catalysed by leucyl aminopeptidase: pepA.
- Glutathione <=> Cys-Gly + 5-Oxoproline (R11861, EC 4.3.2.7). Catalysed by glutathione-specific gamma-glutamylcyclotransferase: LL3_01554.
- NADP+ => NADPH. Isocitrate + NADP+ <=> 2-Oxoglutarate + CO2 + NADPH + H+ (R00267, EC 1.1.1.42). Catalysed by isocitrate dehydrogenase: icd (LL3_03001).
- NADP+ => NADPH. 6-Phospho-D-gluconate + NADP+ <=> D-Ribulose 5-phosphate + CO2 + NADPH + H+ (R01528, EC 1.1.1.44). Catalysed by 6-phosphogluconate dehydrogenase: gndA (LL3_02575).
- NADP+ => NADPH. beta-D-Glucose 6-phosphate + NADP+ <=> D-Glucono-1,5-lactone 6-phosphate + NADPH + H+ (R02736, EC 1.1.1.363, 1.1.1.49). Catalysed by glucose-6-phosphate 1-dehydrogenase: zwf (LL3_02574).
- Putrescine => Spermidine. S-Adenosylmethioninamine + Putrescine <=> 5'-Methylthioadenosine + Spermidine (R01920, EC 2.5.1.16). Catalysed by spermidine synthase: speE (LL3_03886).
- Cadaverine => Aminopropylcadaverine. S-Adenosylmethioninamine + Cadaverine <=> 5'-Methylthioadenosine + Aminopropylcadaverine (R08359, EC 2.5.1.16). Catalysed by spermidine synthase: speE.
